Path2Models BMID000000141168: Alanine, aspartate and glutamate metabolism
Organism: Acidithiobacillus caldus (strain SM-1)
22 reactions and 38 genes.
The model assigns no subsystems; reactions are grouped by the KEGG pathway of their KEGG reaction, so a group may be only a fragment of its pathway. Arrows are two-way because the pipeline did not curate directions.

1. 5-phosphoribosylamine:diphosphate phospho-alpha-D-ribosyltransferase (glutamate-amidating), EC 2.4.2.14
   H2O + L-glutamine zwitterion + 5-phosphoribosyl diphosphate <-> diphosphate(3-) + 5-phosphonato-D-ribosylaminium(1-) + L-glutamate  (intracellular)
   Genes: purF [Atc_2167] or MetaCyc_GJBS_2200_MONOMER

2. hydrogen-carbonate:L-glutamine amido-ligase (ADP-forming, carbamate-phosphorylating), EC 6.3.5.5
   H2O + 2 ATP + L-glutamine zwitterion + bicarbonate <-> 2 H(+) + carbamoyl phosphate(2-) + 2 ADP + L-glutamate + phosphate  (intracellular)
   Genes: carB [Atc_0656] or carA [Atc_0658] or MetaCyc_GJBS_667_MONOMER or MetaCyc_GJBS_668_MONOMER

3. carbamoyl-phosphate:L-aspartate carbamoyltransferase, EC 2.1.3.2
   H(+) + N-carbamoyl-L-aspartate(2-) + phosphate <-> carbamoyl phosphate(2-) + L-aspartate(1-)  (intracellular)
   Genes: ATC_RS01310 [Atc_0266] or MetaCyc_GJBS_268_MONOMER

4. IMP:L-aspartate ligase (GDP-forming), EC 6.3.4.4
   H(+) + IMP(2-) + L-aspartate(1-) + GTP <-> 2 H(+) + GDP(2-) + N(6)-(1,2-dicarboxylatoethyl)-AMP(4-) + phosphate  (intracellular)
   Genes: ATC_RS08875 [Atc_1785] or MetaCyc_GJBS_1811_MONOMER

5. N6-(1,2-dicarboxyethyl)AMP AMP-lyase (fumarate-forming), EC 4.3.2.2
   AMP + fumarate(2-) <-> N(6)-(1,2-dicarboxylatoethyl)-AMP(4-)  (intracellular)
   Genes: purB [Atc_2200] or MetaCyc_GJBS_2234_MONOMER

6. L-aspartate:L-glutamine amido-ligase (AMP-forming), EC 6.3.5.4
   H2O + ATP + L-glutamine zwitterion + L-aspartate(1-) <-> H(+) + diphosphate(3-) + AMP + L-asparagine zwitterion + L-glutamate  (intracellular)
   Genes: asnB [Atc_0782] or gltB [Atc_1780] or ATC_RS08855 [Atc_1781] or MetaCyc_GJBS_796_MONOMER

7. L-aspartate:ammonia ligase (AMP-forming), EC 6.3.1.1, 6.3.5.4
   H(+) + diphosphate(3-) + AMP + L-asparagine zwitterion <-> NH4(+) + ATP + L-aspartate(1-)  (intracellular)
   Genes: asnB [Atc_0782] or MetaCyc_GJBS_796_MONOMER

8. L-Aspartic acid:oxygen oxidoreductase (deaminating), EC 1.4.3.15, 1.4.3.16, 1.4.3.2
   H2O + dioxygen + L-aspartate(1-) <-> NH4(+) + hydrogen peroxide + oxaloacetate  (intracellular)
   Genes: nadB [Atc_2306]

9. L-Glutamate:ammonia ligase (ADP-forming), EC 6.3.1.2
   H(+) + L-glutamine zwitterion + ADP + phosphate <-> NH4(+) + ATP + L-glutamate  (intracellular)
   Genes: glnA [Atc_1864] or MetaCyc_GJBS_304_MONOMER or MetaCyc_GJBS_305_MONOMER or MetaCyc_GJBS_1894_MONOMER

10. L-Aspartate:2-oxoglutarate aminotransferase, EC 2.6.1.1
   oxaloacetate + L-glutamate <-> 2-oxoglutarate + L-aspartate(1-)  (intracellular)
   Genes: ATC_RS04730 [Atc_0955] or MetaCyc_GJBS_311_MONOMER or MetaCyc_GJBS_970_MONOMER

11. L-Glutamate:NADP+ oxidoreductase (transaminating), EC 1.4.1.13
   H(+) + 2-oxoglutarate + L-glutamine zwitterion + NADPH <-> NADP(+) + 2 L-glutamate  (intracellular)
   Genes: gltB [Atc_1780] or ATC_RS08855 [Atc_1781] or ATC_RS04730 [Atc_0955] or asnB [Atc_0782] or MetaCyc_GJBS_1806_MONOMER or MetaCyc_GJBS_1807_MONOMER

12. L-glutamate:NAD+ oxidoreductase (transaminating), EC 1.4.1.14
   H(+) + NADH(2-) + 2-oxoglutarate + L-glutamine zwitterion <-> NAD(+) + 2 L-glutamate  (intracellular)
   Genes: gltB [Atc_1780] or ATC_RS08855 [Atc_1781] or ATC_RS04730 [Atc_0955] or asnB [Atc_0782]

13. L-glutamate 1-carboxy-lyase (4-aminobutanoate-forming), EC 4.1.1.15, 4.1.1.19
   H(+) + L-glutamate <-> CO(2) + 4-aminobutanoate  (intracellular)
   Genes: gad [Atc_1674] or MetaCyc_GJBS_1699_MONOMER or MetaCyc_GJBS_2763_MONOMER

14. (S)-1-pyrroline-5-carboxylate:NAD+ oxidoreductase, EC 1.5.1.-, 1.5.1.12
   2 H2O + (S)-1-pyrroline-5-carboxylate + NAD(+) <-> H(+) + NADH(2-) + L-glutamate  (intracellular)
   Genes: ATC_RS04695 [Atc_0948] or MetaCyc_GJBS_963_MONOMER

15. (S)-1-pyrroline-5-carboxylate:NADP+ oxidoreductase, EC 1.5.1.12
   2 H2O + (S)-1-pyrroline-5-carboxylate + NADP(+) <-> H(+) + NADPH + L-glutamate  (intracellular)
   Genes: ATC_RS04695 [Atc_0948]

16. L-glutamine:D-fructose-6-phosphate isomerase (deaminating), EC 2.6.1.16
   L-glutamine zwitterion + beta-D-fructofuranose 6-phosphate(2-) <-> 2-ammonio-2-deoxy-D-glucopyranose 6-phosphate(1-) + L-glutamate  (intracellular)
   Genes: glmS [Atc_0036] or MetaCyc_GJBS_36_MONOMER

17. L-Glutamine amidohydrolase, EC 1.4.1.13, 1.4.7.1, 3.5.1.2, 3.5.1.38, 4.3.3.6, 6.3.5.4, 6.3.5.5
   H2O + L-glutamine zwitterion <-> NH4(+) + L-glutamate  (intracellular)
   Genes: glnA [Atc_1864] or MetaCyc_GJBS_667_MONOMER or MetaCyc_GJBS_668_MONOMER or MetaCyc_GJBS_796_MONOMER or MetaCyc_GJBS_964_MONOMER or MetaCyc_GJBS_1806_MONOMER or MetaCyc_GJBS_1807_MONOMER

18. L-glutamate:NAD+ oxidoreductase (deaminating), EC 1.4.1.2, 1.4.1.3, 1.4.1.4
   H2O + NAD(+) + L-glutamate <-> H(+) + NADH(2-) + NH4(+) + 2-oxoglutarate  (intracellular)
   Genes: ATC_RS04730 [Atc_0955] or gltB [Atc_1780] or ATC_RS08855 [Atc_1781]

19. L-Glutamate:NADP+ oxidoreductase (deaminating), EC 1.4.1.13, 1.4.1.2, 1.4.1.3, 1.4.1.4
   H2O + NADP(+) + L-glutamate <-> H(+) + NH4(+) + 2-oxoglutarate + NADPH  (intracellular)
   Genes: ATC_RS04730 [Atc_0955] or gltB [Atc_1780] or ATC_RS08855 [Atc_1781] or MetaCyc_GJBS_1806_MONOMER or MetaCyc_GJBS_1807_MONOMER

20. L-Asparagine amidohydrolase, EC 3.5.1.1, 3.5.1.38, 3.5.5.4
   NH4(+) + L-aspartate(1-) <-> L-asparagine zwitterion + H2O  (intracellular)
   Genes: asnB [Atc_0782]

21. L-Citrulline:L-aspartate ligase (AMP-forming), EC 6.3.4.5
   H(+) + diphosphate(3-) + AMP + (N(omega)-L-arginino)succinate(1-) <-> L-citrulline zwitterion + ATP + L-aspartate(1-)  (intracellular)
   Genes: ATC_RS12255 [Atc_2453] or MetaCyc_GJBS_2490_MONOMER

22. 2-(Nomega-L-arginino)succinate arginine-lyase (fumarate-forming), EC 4.3.2.1
   L-argininium(1+) + fumarate(2-) <-> (N(omega)-L-arginino)succinate(1-)  (intracellular)
   Genes: argH [Atc_2706] or MetaCyc_GJBS_2751_MONOMER